1196162.3 (emmamglass/PATHGENN): Selenocompound metabolism
Organism: Listeria monocytogenes serotype 4b str. 10-0809
7 reactions and 25 genes.
The model file names no subsystems; reactions are grouped by the subsystem or pathway that their identifiers have in BiGG, VMH, KEGG or MetaCyc, so a group may be only a fragment of its pathway.
The model names genes by KEGG entries, such as elm:ELI_0642. These are probably homologs, not this organism's own genes.

- Selenite + 3 NADPH + 4 H+ <-> 3 H2O + 3 NADP + Selenide in the cytosol. Hydrogen selenide:NADP+ oxidoreductase (EC 1.8.1.-, 1.8.1.9), encoded by elm:ELI_0642 or rop:ROP_71870 or cte:CT1512 or mgi:Mflv_0987 or hcv:FTV88_2844 or git:C6V83_10585 or lmo:lmo2478 or nom:AAT17_03620 or chg:AXF12_10775 or mvq:MYVA_2637.
- H2O + ATP + Selenide <-> Selenophosphate + Phosphate + AMP + H+ in the cytosol. Selenide,Water Dikinase (EC 2.7.9.3), encoded by mbs:MRBBS_2005.
- Methylselenic acid + 2 NADPH + 3 H+ <-> Methaneselenol + 2 H2O + 2 NADP in the cytosol. methaneselenol:NADP+ oxidoreductase (EC 1.8.1.9), encoded by elm:ELI_0642 or rop:ROP_71870 or cte:CT1512 or mgi:Mflv_0987 or hcv:FTV88_2844 or git:C6V83_10585 or lmo:lmo2478 or nom:AAT17_03620 or chg:AXF12_10775 or mvq:MYVA_2637.
- O-Phosphorylhomoserine + Selenocysteine <-> Phosphate + Selenocystathionine in the cytosol. O-phosphorylhomoserine phosphate-lyase (adding selenocysteine) (EC 2.5.1.48), encoded by lmf:LMOf2365_1704.
- Selenocystathionine + H2O <-> Selenohomocysteine + NH3 + Pyruvate in the cytosol. Selenocystathionine L-homocysteine-lyase (deaminating) (EC 4.4.1.8), encoded by lmf:LMOf2365_2341 or fia:NA23_01565 or lmf:LMOf2365_1703.
- 5-Methyltetrahydropteroyltri-L-glutamate + Selenohomocysteine <-> Tetrahydropteroyltri-L-glutamate + Selenomethionine in the cytosol. 5-methyltetrahydropteroyltri-L-glutamate:L-selenohomocysteine Se-methyltransferase (EC 2.1.1.13, 2.1.1.14), encoded by lmf:LMOf2365_0862 or lmog:BN389_17090 or daa:AKL17_2636 or sagr:SAIL_20510.
- Selenate + ATP <-> PPi + Adenylylselenate in the cytosol. ATP:selenate adenylyltransferase (EC 2.7.7.4), encoded by bsk:BCA52141_I1379 or bsym:CIT39_26695 or nio:NITINOP_1277 or pmob:HG718_01310 or dvn:HQ394_03370 or fer:FNB15_04195.